Pyruvate metabolism in Kingella kingae KK12
Subsystem of 1305786.3 (emmamglass/ProbioticsAndWomensHealth), a genome-scale metabolic model of Kingella kingae KK12. It holds 10 reactions and 13 genes.
The model file names no subsystems; reactions are grouped by the subsystem or pathway that their identifiers have in BiGG, VMH, KEGG or MetaCyc, so a group may be only a fragment of its pathway.
Gene identifiers with a prefix, such as kki:KKKWG1_2032, appear to be sequence matches in KEGG and can belong to other species.

- 2 Cytochrome c3+ + L-Lactate ⇌ 2 Cytochrome c2+ + Pyruvate + 2 H+ in the cytosol. L-Lactate Dehydrogenase (Ferricytochrome) (EC 1.1.2.3), encoded by kki:KKKWG1_2032.
- D-Lactate + 2 Cytochrome c3+ ⇌ Pyruvate + 2 H+ + 2 Cytochrome c2+ in the cytosol. (R)-Lactate:ferricytochrome-c 2-oxidoreductase (EC 1.1.2.4), encoded by rru:Rru_A0442.
- NTP + Pyruvate ⇌ NDP + Phosphoenolpyruvate + H+ in the cytosol. NTP:pyruvate O2-phosphotransferase (EC 2.7.1.40), encoded by kki:KKKWG1_0896.
- H2O + CO2 + Phosphoenolpyruvate ⇌ Phosphate + Oxaloacetate + H+ in the cytosol. Phosphoenolpyruvate Carboxylase (EC 4.1.1.31), encoded by kki:KKKWG1_2070.
- NAD + D-Lactate ⇌ NADH + Pyruvate + H+ in the cytosol. D-Lactate Dehydrogenase (EC 1.1.1.28), encoded by kki:KKKWG1_1556.
- NADP + L-Malate ⇌ NADPH + CO2 + Pyruvate in the cytosol. Malate Dehydrogenase (Oxaloacetate Decarboxylating) (Nadp+) (EC 1.1.1.40), encoded by kki:KKKWG1_1351.
- H2O + ATP + Pyruvate → Phosphate + AMP + Phosphoenolpyruvate + 3 H+ in the cytosol. ATP:pyruvate, water phosphotransferase (EC 2.7.9.2), encoded by kki:KKKWG1_0637.
- (R)-S-Lactoylglutathione ⇌ 2-Oxopropanal + GSH in the cytosol. (R)-S-Lactoylglutathione methylglyoxal-lyase (isomerizing) (EC 4.4.1.5), encoded by kki:KKKWG1_2056.
- H2O + (R)-S-Lactoylglutathione ⇌ GSH + H+ + D-Lactate in the cytosol. Glyoxalase Ii (EC 3.1.2.6), encoded by srg:XF24_00487 or sht:KO02_11535 or kki:KKKWG1_0136 or kki:KKKWG1_1063.
- H2O + Acetyl-CoA → CoA + Acetate + H+ in the cytosol. Acetyl-CoA hydrolase (EC 3.1.2.1), encoded by dat:HRM2_15970.

Genes: kki:KKKWG1_2032, rru:Rru_A0442, kki:KKKWG1_0896, kki:KKKWG1_2056, srg:XF24_00487, sht:KO02_11535, kki:KKKWG1_0136, kki:KKKWG1_1063, kki:KKKWG1_1556, kki:KKKWG1_2070, kki:KKKWG1_1351, dat:HRM2_15970, kki:KKKWG1_0637